A KEGG organism pathway
Organism: Colwellia sp. MT41 (Prokaryotes > Bacteria > other Gammaproteobacteria > Colwellia)
Genes are placed on KEGG's reference pathway by orthology. The organism may not use every step.

## Genes
- CMT41_00155: 16S ribosomal RNA [K01977]
- CMT41_00195: 16S ribosomal RNA [K01977]
- CMT41_00210: 16S ribosomal RNA [K01977]
- CMT41_01565: 16S ribosomal RNA [K01977]
- CMT41_01585: 16S ribosomal RNA [K01977]
- CMT41_02145: 16S ribosomal RNA [K01977]
- CMT41_02160: 16S ribosomal RNA [K01977]
- CMT41_06210: 16S ribosomal RNA [K01977]
- CMT41_13620: 16S ribosomal RNA [K01977]
- CMT41_00165: 23S ribosomal RNA [K01980]
- CMT41_00200: 23S ribosomal RNA [K01980]
- CMT41_00220: 23S ribosomal RNA [K01980]
- CMT41_01575: 23S ribosomal RNA [K01980]
- CMT41_01595: 23S ribosomal RNA [K01980]
- CMT41_02150: 23S ribosomal RNA [K01980]
- CMT41_02170: 23S ribosomal RNA [K01980]
- CMT41_06220: 23S ribosomal RNA [K01980]
- CMT41_13610: 23S ribosomal RNA [K01980]
- CMT41_00170: 5S ribosomal RNA [K01985]
- CMT41_00175: 5S ribosomal RNA [K01985]
- CMT41_00205: 5S ribosomal RNA [K01985]
- CMT41_00225: 5S ribosomal RNA [K01985]
- CMT41_01580: 5S ribosomal RNA [K01985]
- CMT41_01600: 5S ribosomal RNA [K01985]
- CMT41_02155: 5S ribosomal RNA [K01985]
- CMT41_02175: 5S ribosomal RNA [K01985]
- CMT41_06225: 5S ribosomal RNA [K01985]
- CMT41_13605: 5S ribosomal RNA [K01985]
- rpsA (CMT41_09560): 30S ribosomal protein S1 [K02945]
- CMT41_05950: 30S ribosomal protein S2 [K02967]
- CMT41_03230: 30S ribosomal protein S3 [K02982]
- CMT41_02430: 30S ribosomal protein S4 [K02986]
- CMT41_02400: 30S ribosomal protein S5 [K02988]
- CMT41_01760: 30S ribosomal protein S6 [K02990]
- CMT41_16950: 30S ribosomal protein S7 [K02992]
- CMT41_02385: 30S ribosomal protein S8 [K02994]
- CMT41_15435: 30S ribosomal protein S9 [K02996]
- rpsJ (CMT41_03265): 30S ribosomal protein S10 [K02946]
- CMT41_02425: 30S ribosomal protein S11 [K02948]
- CMT41_16955: 30S ribosomal protein S12 [K02950]
- CMT41_02420: 30S ribosomal protein S13 [K02952]
- rpsN (CMT41_02380): 30S ribosomal protein S14 [K02954]
- CMT41_10145: 30S ribosomal protein S15 [K02956]
- rpsP (CMT41_13855): 30S ribosomal protein S16 [K02959]
- CMT41_03215: 30S ribosomal protein S17 [K02961]
- rpsR (CMT41_01770): 30S ribosomal protein S18 [K02963]
- CMT41_03240: 30S ribosomal protein S19 [K02965]
- CMT41_04720: 30S ribosomal protein S20 [K02968]
- rpsU (CMT41_14930): 30S ribosomal protein S21 [K02970]
- CMT41_16980: 50S ribosomal protein L1 [K02863]
- CMT41_03245: 50S ribosomal protein L2 [K02886]
- CMT41_03260: 50S ribosomal protein L3 [K02906]
- rplD (CMT41_03255): 50S ribosomal protein L4 [K02926]
- CMT41_02375: 50S ribosomal protein L5 [K02931]
- CMT41_02390: 50S ribosomal protein L6 [K02933]
- rplI (CMT41_01775): 50S ribosomal protein L9 [K02939]
- CMT41_16975: 50S ribosomal protein L10 [K02864]
- CMT41_16985: 50S ribosomal protein L11 [K02867]
- rplL (CMT41_16970): 50S ribosomal protein L7/L12 [K02935]
- CMT41_15440: 50S ribosomal protein L13 [K02871]
- CMT41_02365: 50S ribosomal protein L14 [K02874]
- CMT41_02410: 50S ribosomal protein L15 [K02876]
- CMT41_03225: 50S ribosomal protein L16 [K02878]
- rplQ (CMT41_02440): 50S ribosomal protein L17 [K02879]
- CMT41_02395: 50S ribosomal protein L18 [K02881]
- CMT41_13840: 50S ribosomal protein L19 [K02884]
- rplT (CMT41_07765): 50S ribosomal protein L20 [K02887]
- rplU (CMT41_15755): 50S ribosomal protein L21 [K02888]
- CMT41_03235: 50S ribosomal protein L22 [K02890]
- rplW (CMT41_03250): 50S ribosomal protein L23 [K02892]
- rplX (CMT41_02370): 50S ribosomal protein L24 [K02895]
- CMT41_12135: 50S ribosomal protein L25 [K02897]
- rpmA (CMT41_15750): 50S ribosomal protein L27 [K02899]
- rpmB (CMT41_00920): 50S ribosomal protein L28 [K02902]
- CMT41_03220: 50S ribosomal protein L29 [K02904]
- rpmD (CMT41_02405): 50S ribosomal protein L30 [K02907]
- rpmE (CMT41_15070): 50S ribosomal protein L31 [K02909]
- rpmF (CMT41_09800): 50S ribosomal protein L32 [K02911]
- rpmG (CMT41_00925): 50S ribosomal protein L33 [K02913]
- rpmH (CMT41_18380): 50S ribosomal protein L34 [K02914]
- CMT41_07760: 50S ribosomal protein L35 [K02916]

The pathway described above: Ribosome - Colwellia sp. MT41
KEGG pathway com03010
Class: Genetic Information Processing > Translation
